One subsystem of . (ModelSEED/MicrobiomeNotebooks), a genome-scale metabolic model of Bifidobacterium breve DSM 20213 = JCM 1192: 102 reactions and 121 genes.
The model file names no subsystems; reactions are grouped by the subsystem or pathway that their identifiers have in BiGG, VMH, KEGG or MetaCyc, so a group may be only a fragment of its pathway.

reaction | equation | compartment | EC | gene rule | PMID
L-methionine R-oxide transport via ABC system | H2O [cytosol] + ATP [cytosol] + L-methionine R-oxide [extracellular] => ADP [cytosol] + Phosphate [cytosol] + H+ [cytosol] + L-methionine R-oxide [cytosol] | several | - | AMDJJA_03810 and AMDJJA_03820 | -
Lead (Pb+2) ABC transporter | H2O [cytosol] + ATP [cytosol] + Pb [cytosol] => ADP [cytosol] + Phosphate [cytosol] + H+ [cytosol] + Pb [extracellular] | several | - | AMDJJA_01160 | -
oligopeptide-transporting ATPase | H2O [cytosol] + ATP [cytosol] + L-alanylglycine [extracellular] => ADP [cytosol] + Phosphate [cytosol] + H+ [cytosol] + L-alanylglycine [cytosol] | several | 3.6.3.23, 3.A.1.5.- | AMDJJA_01985 | -
Dipeptide transport via ABC system (ala-thr) | H2O [cytosol] + ATP [cytosol] + ala-L-Thr-L [extracellular] => ADP [cytosol] + Phosphate [cytosol] + H+ [cytosol] + ala-L-Thr-L [cytosol] | several | 3.A.1.5.- | AMDJJA_01985 | -
phosphate ABC transporter permease protein | PPi [cytosol] + H+ [cytosol] => PPi [extracellular] + H+ [extracellular] | several | - | AMDJJA_02815 or AMDJJA_04210 | -
Dipeptide transport via ABC system (ala-glu) | H2O [cytosol] + ATP [cytosol] + ala-L-glu-L [extracellular] => ADP [cytosol] + Phosphate [cytosol] + H+ [cytosol] + ala-L-glu-L [cytosol] | several | 3.A.1.5.- | AMDJJA_01985 | -
salicin transport via PEP:Pyr PTS | Phosphoenolpyruvate [cytosol] + Salicin [extracellular] <=> Pyruvate [cytosol] + Salicin-6P [cytosol] | several | - | AMDJJA_00815 | -
D-glucosamine transport via PEP:Pyr PTS | Phosphoenolpyruvate [cytosol] + GLUM [extracellular] <=> Pyruvate [cytosol] + D-Glucosamine phosphate [cytosol] | several | - | AMDJJA_00815 | -
D-fructose transport via PEP:Pyr PTS | Phosphoenolpyruvate [cytosol] + D-Fructose [extracellular] <=> Pyruvate [cytosol] + D-fructose-1-phosphate [cytosol] | several | - | AMDJJA_00815 | -
mannitol transport via PEP:Pyr PTS | Phosphoenolpyruvate [cytosol] + D-Mannitol [extracellular] <=> Pyruvate [cytosol] + D-mannitol-1-phosphate [cytosol] | several | - | AMDJJA_00815 | -
maltose transport via PEP:Pyr PTS | Phosphoenolpyruvate [cytosol] + Maltose [extracellular] <=> Pyruvate [cytosol] + maltose-6-phosphate [cytosol] | several | - | AMDJJA_00815 | -
sucrose transport via PEP:Pyr PTS | Phosphoenolpyruvate [cytosol] + Sucrose [extracellular] <=> Pyruvate [cytosol] + 6-Phosphosucrose [cytosol] | several | - | AMDJJA_00815 | -
Galactitol transport via PEP:Pyr PTS | Phosphoenolpyruvate [cytosol] + Dulcose [extracellular] <=> Pyruvate [cytosol] + Galactitol 1-phosphate [cytosol] | several | - | AMDJJA_00815 | -
N-Acetyl-D-glucosamine transport via PEP:Pyr PTS | Phosphoenolpyruvate [cytosol] + N-Acetyl-D-glucosamine [extracellular] <=> Pyruvate [cytosol] + N-Acetyl-D-glucosamine 6-phosphate [cytosol] | several | - | AMDJJA_00815 | -
arbutin transport via PEP:Pyr PTS | Phosphoenolpyruvate [cytosol] + Ursin [extracellular] <=> Pyruvate [cytosol] + Arbutin-6P [cytosol] | several | - | AMDJJA_00815 | -
D-mannose transport via PEP:Pyr PTS | Phosphoenolpyruvate [cytosol] + D-Mannose [extracellular] <=> Pyruvate [cytosol] + D-mannose-6-phosphate [cytosol] | several | - | AMDJJA_00815 | -
trehalose transport via PEP:Pyr PTS | Phosphoenolpyruvate [cytosol] + TRHL [extracellular] <=> Pyruvate [cytosol] + Trehalose 6-phosphate [cytosol] | several | - | AMDJJA_00815 | -
pyruvate reversible transport via proton symport | Pyruvate [extracellular] + H+ [extracellular] <=> Pyruvate [cytosol] + H+ [cytosol] | several | - | - | -
Na+/Proline-L symporter | L-Proline [extracellular] + Na+ [extracellular] <=> L-Proline [cytosol] + Na+ [cytosol] | several | - | AMDJJA_00195 or AMDJJA_00195 | -
Cadmium-translocating P-type ATPase | H2O [cytosol] + ATP [cytosol] + Cd2+ [cytosol] => ADP [cytosol] + Phosphate [cytosol] + H+ [cytosol] + Cd2+ [extracellular] | several | 3.6.3.3, 3.6.3.46, 3.A.3.-.- | AMDJJA_01160 | -
cadminum transport out via antiport | H+ [extracellular] + K+ [extracellular] + Cd2+ [cytosol] <=> H+ [cytosol] + K+ [cytosol] + Cd2+ [extracellular] | several | - | AMDJJA_06865 | -
ATP phosphohydrolase (glycerol-3-phosphate-importing) | H2O [cytosol] + ATP [cytosol] + Glycerol-3-phosphate [extracellular] => ADP [cytosol] + Phosphate [cytosol] + H+ [cytosol] + Glycerol-3-phosphate [cytosol] | several | 3.6.3.20, 7.6.2.j | AMDJJA_02805 and AMDJJA_02800 and AMDJJA_02810 | -
H2Ot5 | H2O [extracellular] <=> H2O [cytosol] | several | - | AMDJJA_04975 | -
nonpolar-amino-acid-transporting ATPase | H2O [cytosol] + ATP [cytosol] + L-Leucine [extracellular] => ADP [cytosol] + Phosphate [cytosol] + H+ [cytosol] + L-Leucine [cytosol] | several | 3.6.3.22 | AMDJJA_07810 and AMDJJA_07800 and AMDJJA_07805 and AMDJJA_07815 and AMDJJA_07820 | -
L-arabinose transport via proton symport | H+ [extracellular] + L-Arabinose [extracellular] <=> H+ [cytosol] + L-Arabinose [cytosol] | several | - | AMDJJA_01845 | -
oligopeptide-transporting ATPase | H2O [cytosol] + ATP [cytosol] + Cys-Gly [extracellular] => ADP [cytosol] + Phosphate [cytosol] + H+ [cytosol] + Cys-Gly [cytosol] | several | 3.6.3.23, 3.A.1.5.- | AMDJJA_06195 and AMDJJA_06180 and (AMDJJA_02350 or AMDJJA_06190) and AMDJJA_01985 and (AMDJJA_02355 or AMDJJA_06185) | -
Ammonia transport via diffusion | NH3 [extracellular] <=> NH3 [cytosol] | several | - | AMDJJA_01015 | -
nickel transport via ABC system | H2O [cytosol] + ATP [cytosol] + Ni2+ [extracellular] => ADP [cytosol] + Phosphate [cytosol] + H+ [cytosol] + Ni2+ [cytosol] | several | 3.6.3.24, 7.2.2.i | AMDJJA_02360 and AMDJJA_00720 and AMDJJA_00715 | -
potassium irreversible transport via proton symporter | H+ [extracellular] + K+ [extracellular] <=> H+ [cytosol] + K+ [cytosol] | several | 2.A.37.-.- | AMDJJA_09435 | -
oligopeptide-transporting ATPase | H2O [cytosol] + ATP [cytosol] + Gly-Met [extracellular] => ADP [cytosol] + Phosphate [cytosol] + H+ [cytosol] + Gly-Met [cytosol] | several | 3.6.3.23, 3.A.1.5.- | AMDJJA_01985 | -
phosphate-transporting ATPase | H2O [cytosol] + ATP [cytosol] + Phosphate [extracellular] => ADP [cytosol] + 2 Phosphate [cytosol] + H+ [cytosol] | several | 3.6.3.27, 3.A.1.7.-, 7.3.2.1 | (AMDJJA_08760 and AMDJJA_08745 and AMDJJA_08750 and AMDJJA_08755) or AMDJJA_00725 or AMDJJA_00935 or AMDJJA_01120 or AMDJJA_01185 or AMDJJA_01450 or AMDJJA_01800 or AMDJJA_02090 or AMDJJA_02360 or AMDJJA_02365 or AMDJJA_02550 or AMDJJA_02910 or AMDJJA_03100 or AMDJJA_03350 or AMDJJA_03555 or AMDJJA_03960 or AMDJJA_04235 or AMDJJA_04320 or AMDJJA_04600 or AMDJJA_04760 or AMDJJA_04770 or AMDJJA_05175 or AMDJJA_05215 or AMDJJA_05465 or AMDJJA_06205 or AMDJJA_06245 or AMDJJA_07800 or AMDJJA_07805 or AMDJJA_07945 or AMDJJA_09060 or AMDJJA_09360 or AMDJJA_09420 or AMDJJA_09450 or AMDJJA_09545 | -
nonpolar-amino-acid-transporting ATPase | H2O [cytosol] + ATP [cytosol] + L-Methionine [extracellular] => ADP [cytosol] + Phosphate [cytosol] + L-Methionine [cytosol] + H+ [cytosol] | several | 3.6.3.22 | AMDJJA_03810 and AMDJJA_03815 and AMDJJA_03820 | -
oligopeptide-transporting ATPase | H2O [cytosol] + ATP [cytosol] + ala-L-asp-L [extracellular] => ADP [cytosol] + Phosphate [cytosol] + H+ [cytosol] + ala-L-asp-L [cytosol] | several | 3.6.3.23, 3.A.1.5.- | AMDJJA_01985 | -
Gly-Phe ABC transporters | H2O [cytosol] + ATP [cytosol] + Gly-Phe [extracellular] => ADP [cytosol] + Phosphate [cytosol] + H+ [cytosol] + Gly-Phe [cytosol] | several | 3.A.1.5.- | AMDJJA_01985 | -
spermidine transport via ABC system | H2O [cytosol] + ATP [cytosol] + Spermidine [extracellular] => ADP [cytosol] + Phosphate [cytosol] + H+ [cytosol] + Spermidine [cytosol] | several | 3.6.3.31 | AMDJJA_07540 | -
ARGt2 | L-Arginine [extracellular] + H+ [extracellular] <=> L-Arginine [cytosol] + H+ [cytosol] | several | - | AMDJJA_05110 or AMDJJA_05325 | -
D-xylose transport in via proton symport | H+ [extracellular] + Xylose [extracellular] <=> H+ [cytosol] + Xylose [cytosol] | several | - | AMDJJA_01845 | -
D-methionine transport via ABC system | H2O [cytosol] + ATP [cytosol] + D-Methionine [extracellular] => ADP [cytosol] + Phosphate [cytosol] + H+ [cytosol] + D-Methionine [cytosol] | several | 7.4.2.j | AMDJJA_03810 and AMDJJA_03820 | -
Gly-Cys ABC transporters | H2O [cytosol] + ATP [cytosol] + Gly-Cys [extracellular] => ADP [cytosol] + Phosphate [cytosol] + H+ [cytosol] + Gly-Cys [cytosol] | several | 3.A.1.5.- | (AMDJJA_00725 or AMDJJA_02365) and AMDJJA_01985 | -
putrescine transport via ABC system | H2O [cytosol] + ATP [cytosol] + Putrescine [extracellular] => ADP [cytosol] + Phosphate [cytosol] + H+ [cytosol] + Putrescine [cytosol] | several | 3.6.3.31 | AMDJJA_07540 | -
Xanthine ion-coupled transport | H+ [extracellular] + XAN [extracellular] <=> H+ [cytosol] + XAN [cytosol] | several | 2.A.40.-.- | AMDJJA_00575 or AMDJJA_04295 | -
oligopeptide-transporting ATPase | H2O [cytosol] + ATP [cytosol] + Gly-Gln [extracellular] => ADP [cytosol] + Phosphate [cytosol] + H+ [cytosol] + Gly-Gln [cytosol] | several | 3.6.3.23, 3.A.1.5.- | AMDJJA_01985 | -
riboflavin transport in via proton symport | H+ [extracellular] + Riboflavin [extracellular] <=> H+ [cytosol] + Riboflavin [cytosol] | several | - | AMDJJA_07130 | -
ATP phosphohydrolase (disaccharide-importing) | H2O [cytosol] + ATP [cytosol] + Amylotriose [extracellular] => ADP [cytosol] + Phosphate [cytosol] + H+ [cytosol] + Amylotriose [cytosol] | several | 3.6.3.18 | AMDJJA_09805 | -
D-galactose transport in via proton symport | H+ [extracellular] + Galactose [extracellular] <=> H+ [cytosol] + Galactose [cytosol] | several | - | AMDJJA_01845 | -
Maltose-ABC transport | H2O [cytosol] + ATP [cytosol] + Maltose [extracellular] => ADP [cytosol] + Phosphate [cytosol] + H+ [cytosol] + Maltose [cytosol] | several | 3.6.3.18, 3.6.3.19, 3.A.1.1.- | AMDJJA_09805 or (AMDJJA_00530 and AMDJJA_00535 and AMDJJA_00525) or ((AMDJJA_01255 or AMDJJA_01440 or AMDJJA_01500 or AMDJJA_01870 or AMDJJA_02310 or AMDJJA_05625 or AMDJJA_07550 or AMDJJA_09215 or AMDJJA_09565) and (AMDJJA_01260 or AMDJJA_01445 or AMDJJA_01505 or AMDJJA_01875 or AMDJJA_02315 or AMDJJA_05620 or AMDJJA_08200 or AMDJJA_08580 or AMDJJA_09210 or AMDJJA_09560)) | -
ecotine transport in via ABC system | H2O [cytosol] + ATP [cytosol] + Ectoine [extracellular] => ADP [cytosol] + Phosphate [cytosol] + H+ [cytosol] + Ectoine [cytosol] | several | - | AMDJJA_02290 | -
Inorganic phosphate transporter | Phosphate [cytosol] + H+ [cytosol] => Phosphate [extracellular] + H+ [extracellular] | several | 2.A.20.-.- | AMDJJA_02815 or AMDJJA_04210 | -
L-tryptophan transport in via proton symport | L-Tryptophan [extracellular] + H+ [extracellular] <=> L-Tryptophan [cytosol] + H+ [cytosol] | several | 2.A.3.1.- | AMDJJA_09550 | -
Gly-Try ABC transporters | H2O [cytosol] + ATP [cytosol] + Gly-Tyr [extracellular] => ADP [cytosol] + Phosphate [cytosol] + H+ [cytosol] + Gly-Tyr [cytosol] | several | 3.A.1.5.- | AMDJJA_01985 | -
Proton sodium antiport | H+ [cytosol] + Na+ [extracellular] <=> H+ [extracellular] + Na+ [cytosol] | several | - | AMDJJA_03905 or AMDJJA_09685 or AMDJJA_03905 | -
manganese transport in via proton symport | Mn2+ [extracellular] + H+ [extracellular] => Mn2+ [cytosol] + H+ [cytosol] | several | 2.A.55.-.- | AMDJJA_01900 | -
L-methionine S-oxide transport via ABC system | H2O [cytosol] + ATP [cytosol] + L-Methionine S-oxide [extracellular] => ADP [cytosol] + Phosphate [cytosol] + H+ [cytosol] + L-Methionine S-oxide [cytosol] | several | - | AMDJJA_03810 and AMDJJA_03820 | -
oligopeptide-transporting ATPase | H2O [cytosol] + ATP [cytosol] + Ala-Leu [extracellular] => ADP [cytosol] + Phosphate [cytosol] + H+ [cytosol] + Ala-Leu [cytosol] | several | 3.6.3.23, 3.A.1.5.- | AMDJJA_01985 | -
oligopeptide-transporting ATPase | H2O [cytosol] + ATP [cytosol] + gly-asp-L [extracellular] => ADP [cytosol] + Phosphate [cytosol] + H+ [cytosol] + gly-asp-L [cytosol] | several | 3.6.3.23 | AMDJJA_01985 | -
D-glucose transport via PEP:Pyr PTS | D-Glucose [extracellular] + Phosphoenolpyruvate [cytosol] => Pyruvate [cytosol] + D-glucose-6-phosphate [cytosol] | several | - | AMDJJA_00805 and AMDJJA_00815 and (AMDJJA_07435 or AMDJJA_09095 or AMDJJA_09725 or AMDJJA_09825) | -
Dipeptide transport via ABC system (gly-pro-L) | H2O [cytosol] + ATP [cytosol] + gly-pro-L [extracellular] => ADP [cytosol] + Phosphate [cytosol] + H+ [cytosol] + gly-pro-L [cytosol] | several | 3.A.1.5.- | AMDJJA_01985 | -
magnesium transport in/out via permease (no H+) | Mg [cytosol] <=> Mg [extracellular] | several | 1.A.35.-.- | AMDJJA_05550 or AMDJJA_08685 or AMDJJA_05550 | -
L-fucose transport via proton symport | H+ [extracellular] + L-Fucose [extracellular] <=> H+ [cytosol] + L-Fucose [cytosol] | several | - | AMDJJA_09035 | -
Gly-Leu ABC transporters | H2O [cytosol] + ATP [cytosol] + Gly-Leu [extracellular] => ADP [cytosol] + Phosphate [cytosol] + H+ [cytosol] + Gly-Leu [cytosol] | several | 3.A.1.5.- | AMDJJA_01985 | -
TYRt6 | H+ [extracellular] + L-Tyrosine [extracellular] <=> H+ [cytosol] + L-Tyrosine [cytosol] | several | 2.A.3.1.- | AMDJJA_09550 | -
nonpolar-amino-acid-transporting ATPase | H2O [cytosol] + ATP [cytosol] + L-Isoleucine [extracellular] => ADP [cytosol] + Phosphate [cytosol] + H+ [cytosol] + L-Isoleucine [cytosol] | several | 3.6.3.22 | AMDJJA_07810 and AMDJJA_07800 and AMDJJA_07805 and AMDJJA_07815 and AMDJJA_07820 | -
Biotin ABC transporter | H2O [cytosol] + ATP [cytosol] + BIOT [extracellular] => ADP [cytosol] + Phosphate [cytosol] + H+ [cytosol] + BIOT [cytosol] | several | - | AMDJJA_08930 and AMDJJA_02975 | -
Dipeptide transport via ABC system (gly-glu) | H2O [cytosol] + ATP [cytosol] + gly-glu-L [extracellular] => ADP [cytosol] + Phosphate [cytosol] + H+ [cytosol] + gly-glu-L [cytosol] | several | - | AMDJJA_01985 | -
oligopeptide-transporting ATPase | H2O [cytosol] + ATP [cytosol] + Ala-Gln [extracellular] => ADP [cytosol] + Phosphate [cytosol] + H+ [cytosol] + Ala-Gln [cytosol] | several | 3.6.3.23, 3.A.1.5.- | AMDJJA_01985 | -
Uracil permease | H+ [extracellular] + Uracil [extracellular] <=> H+ [cytosol] + Uracil [cytosol] | several | 2.A.40.-.- | AMDJJA_04295 | -
Dipeptide transport via ABC system (met-ala) | H2O [cytosol] + ATP [cytosol] + met-L-ala-L [extracellular] => ADP [cytosol] + Phosphate [cytosol] + H+ [cytosol] + met-L-ala-L [cytosol] | several | 3.A.1.5.- | AMDJJA_01985 | -
nonpolar-amino-acid-transporting ATPase | H2O [cytosol] + ATP [cytosol] + L-Valine [extracellular] => ADP [cytosol] + Phosphate [cytosol] + H+ [cytosol] + L-Valine [cytosol] | several | 3.6.3.22 | AMDJJA_07810 and AMDJJA_07800 and AMDJJA_07805 and AMDJJA_07815 and AMDJJA_07820 | -
Dipeptide transport via ABC system (gly-asn) | H2O [cytosol] + ATP [cytosol] + gly-asn-L [extracellular] => ADP [cytosol] + Phosphate [cytosol] + H+ [cytosol] + gly-asn-L [cytosol] | several | 3.A.1.5.- | AMDJJA_01985 | -
oligopeptide-transporting ATPase | H2O [cytosol] + ATP [cytosol] + Ala-His [extracellular] => ADP [cytosol] + Phosphate [cytosol] + H+ [cytosol] + Ala-His [cytosol] | several | 3.6.3.23, 3.A.1.5.- | AMDJJA_01985 | -
thiamine transport via ABC system | H2O [cytosol] + ATP [cytosol] + Thiamin [extracellular] => ADP [cytosol] + Phosphate [cytosol] + H+ [cytosol] + Thiamin [cytosol] | several | 7.6.2.p | AMDJJA_03165 or AMDJJA_03160 | -
PHEt6 | L-Phenylalanine [extracellular] + H+ [extracellular] <=> L-Phenylalanine [cytosol] + H+ [cytosol] | several | 2.A.3.1.- | AMDJJA_09550 or AMDJJA_09550 | -
D-alanyl-D-alanine (DalaDala) transport via ABC system (periplasm) | H2O [cytosol] + ATP [cytosol] + Ala-Ala [extracellular] => ADP [cytosol] + Phosphate [cytosol] + H+ [cytosol] + Ala-Ala [cytosol] | several | 3.6.3.23 | AMDJJA_06195 and AMDJJA_06180 and (AMDJJA_02350 or AMDJJA_06190) and (AMDJJA_02355 or AMDJJA_06185) | -
NAD(P) transhydrogenase (periplasm) | NADH [cytosol] + NADP [cytosol] + 2 H+ [extracellular] => NAD [cytosol] + NADPH [cytosol] + 2 H+ [cytosol] | several | 1.6.1.1 | AMDJJA_04510 and AMDJJA_04505 and AMDJJA_04500 | -
maltohexaose transport via ABC system (periplasm) | H2O [cytosol] + ATP [cytosol] + Maltohexaose [extracellular] => ADP [cytosol] + Phosphate [cytosol] + H+ [cytosol] + Maltohexaose [cytosol] | several | - | AMDJJA_09805 | -
Chloride/proton antiport | H+ [cytosol] + 2 Cl- [extracellular] <=> H+ [extracellular] + 2 Cl- [cytosol] | several | - | AMDJJA_00435 | -
chloride (Cl-1) transport via diffusion (extracellular to periplasm) | Cl- [extracellular] <=> Cl- [cytosol] | several | - | AMDJJA_03865 | -
Lactose transport via proton symport (periplasm) | H+ [extracellular] + LACT [extracellular] <=> H+ [cytosol] + LACT [cytosol] | several | - | AMDJJA_00045 | -
Mercury (Hg+2) ABC transporter (periplasm) | H2O [cytosol] + ATP [cytosol] + Hg2+ [cytosol] => ADP [cytosol] + Phosphate [cytosol] + H+ [cytosol] + Hg2+ [extracellular] | several | - | AMDJJA_01160 | -
Na+/Propionate symporter (periplasm) | Propionate [extracellular] + Na+ [extracellular] <=> Propionate [cytosol] + Na+ [cytosol] | several | - | AMDJJA_00195 | -
Tetrathionate transport in via proton symport | H+ [extracellular] + Tetrathionate [extracellular] <=> H+ [cytosol] + Tetrathionate [cytosol] | several | - | - | -
acetate reversible transport via proton symport | Acetate [extracellular] + H+ [extracellular] <=> Acetate [cytosol] + H+ [cytosol] | several | 2.A.1.13.- | - | -
formate transport in via proton symport | Formate [extracellular] + H+ [extracellular] <=> Formate [cytosol] + H+ [cytosol] | several | - | - | -
ATP phosphohydrolase (ferric-ion-transporting) | H2O [cytosol] + ATP [cytosol] + fe3 [extracellular] => ADP [cytosol] + Phosphate [cytosol] + H+ [cytosol] + fe3 [cytosol] | several | 3.6.3.30, 7.2.2.e | - | -
O2 transport via diffusion | O2 [extracellular] => O2 [cytosol] | several | - | - | -
Methanol diffusion | Methanol [extracellular] <=> Methanol [cytosol] | several | - | - | -
CO2 transporter via diffusion | CO2 [extracellular] <=> CO2 [cytosol] | several | - | - | -
ethanol transport via diffusion (extracellular to periplasm) | Ethanol [cytosol] <=> Ethanol [extracellular] | several | - | - | -
acetaldehyde transport via diffusion (extracellular to periplasm) | Acetaldehyde [cytosol] <=> Acetaldehyde [extracellular] | several | - | - | -
D-lactate transport via proton symport (periplasm) | H+ [extracellular] + D-Lactate [extracellular] <=> H+ [cytosol] + D-Lactate [cytosol] | several | - | - | -
(R)-Propane-1,2-diol transport via diffusion (extracellular to periplasm) | (R)-1,2-Propanediol [cytosol] <=> (R)-1,2-Propanediol [extracellular] | several | - | - | -
h2s transport (periplasm) | H2S [cytosol] <=> H2S [extracellular] | several | - | - | -
sulfite transport via diffusion (extracellular to periplasm) | Sulfite [cytosol] <=> Sulfite [extracellular] | several | - | - | -
thiosulfate transport via diffusion (extracellular to periplasm) | H2S2O3 [cytosol] <=> H2S2O3 [extracellular] | several | - | - | -
melibiose transport in via symport | H+ [extracellular] + Melibiose [extracellular] => H+ [cytosol] + Melibiose [cytosol] | several | - | - | -
sulfate transport in via proton symport | Sulfate [extracellular] + H+ [extracellular] => Sulfate [cytosol] + H+ [cytosol] | several | 2.A.53.-.- | - | -
Copper transport via ABC system | H2O [cytosol] + ATP [cytosol] + Cu2+ [extracellular] => ADP [cytosol] + Phosphate [cytosol] + Cu2+ [cytosol] + H+ [cytosol] | several | - | AMDJJA_01160 | -
Copper-transporting ATPase | H2O [cytosol] + ATP [cytosol] + Cu2+ [cytosol] => ADP [cytosol] + Phosphate [cytosol] + Cu2+ [extracellular] + H+ [cytosol] | several | 3.6.3.-, 3.6.3.4, 3.A.3.-.- | AMDJJA_01160 | -
zinc transport via ABC system | H2O [cytosol] + ATP [cytosol] + Zn2+ [extracellular] => ADP [cytosol] + Phosphate [cytosol] + Zn2+ [cytosol] + H+ [cytosol] | several | 3.A.1.15.-, 7.2.2.s | AMDJJA_03550 and AMDJJA_03555 and (AMDJJA_02585 or AMDJJA_03560) | -
ZN2t4 | Zn2+ [cytosol] + H+ [extracellular] + K+ [extracellular] <=> Zn2+ [extracellular] + H+ [cytosol] + K+ [cytosol] | several | - | AMDJJA_06865 | -
Cobalt-ABC transport | H2O [cytosol] + ATP [cytosol] + Co2+ [extracellular] => ADP [cytosol] + Phosphate [cytosol] + H+ [cytosol] + Co2+ [cytosol] | several | - | AMDJJA_09165 | -
cobalt (Co+2) transport via diffusion (extracellular to periplasm) | Co2+ [cytosol] <=> Co2+ [extracellular] | several | - | AMDJJA_05550 | -

Genes: AMDJJA_03810, AMDJJA_03820, AMDJJA_01160, AMDJJA_01985, AMDJJA_02815, AMDJJA_04210, AMDJJA_00815, AMDJJA_00195, AMDJJA_02805, AMDJJA_02800, AMDJJA_02810, AMDJJA_04975, AMDJJA_07810, AMDJJA_07800, AMDJJA_07805, AMDJJA_07815, AMDJJA_07820, AMDJJA_01845, AMDJJA_06195, AMDJJA_06180, AMDJJA_02350, AMDJJA_06190, AMDJJA_02355, AMDJJA_06185, AMDJJA_01015, AMDJJA_02360, AMDJJA_00720, AMDJJA_00715, AMDJJA_09435, AMDJJA_08760, AMDJJA_08745, AMDJJA_08750, AMDJJA_08755, AMDJJA_00725, AMDJJA_00935, AMDJJA_01120, AMDJJA_01185, AMDJJA_01450, AMDJJA_01800, AMDJJA_02090, AMDJJA_02365, AMDJJA_02550, AMDJJA_02910, AMDJJA_03100, AMDJJA_03350, AMDJJA_03555, AMDJJA_03960, AMDJJA_04235, AMDJJA_04320, AMDJJA_04600, AMDJJA_04760, AMDJJA_04770, AMDJJA_05175, AMDJJA_05215, AMDJJA_05465, AMDJJA_06205, AMDJJA_06245, AMDJJA_07945, AMDJJA_09060, AMDJJA_09360, AMDJJA_09420, AMDJJA_09450, AMDJJA_09545, AMDJJA_03815, AMDJJA_03550, AMDJJA_02585, AMDJJA_03560, AMDJJA_07540, AMDJJA_05110, AMDJJA_05325, AMDJJA_00575, AMDJJA_04295, AMDJJA_07130, AMDJJA_09805, AMDJJA_00530, AMDJJA_00535, AMDJJA_00525, AMDJJA_01255, AMDJJA_01440, AMDJJA_01500, AMDJJA_01870, AMDJJA_02310, AMDJJA_05625, AMDJJA_07550, AMDJJA_09215, AMDJJA_09565, AMDJJA_01260, AMDJJA_01445, AMDJJA_01505, AMDJJA_01875, AMDJJA_02315, AMDJJA_05620, AMDJJA_08200, AMDJJA_08580, AMDJJA_09210, AMDJJA_09560, AMDJJA_02290, AMDJJA_06865, AMDJJA_09550, AMDJJA_03905, AMDJJA_09685, AMDJJA_09165, AMDJJA_01900, AMDJJA_00805, AMDJJA_07435, AMDJJA_09095, AMDJJA_09725, AMDJJA_09825, AMDJJA_05550, AMDJJA_08685, AMDJJA_09035, AMDJJA_08930, AMDJJA_02975, AMDJJA_03165, AMDJJA_03160, AMDJJA_04510, AMDJJA_04505, AMDJJA_04500, AMDJJA_00435, AMDJJA_00045, AMDJJA_03865

Subsystem: Transport